Citrate cycle (TCA cycle) in an organism or community that the file does not name
Subsystem of bin2_IDBA_re-assembly_contigs.fa_assembly.RAST.mdl (vicru93/Community-scale-metabolic-modelling-in-AD), a genome-scale metabolic model of an organism or community that the file does not name. It holds 7 reactions and 11 genes.
The model file names no subsystems; reactions are grouped by the subsystem or pathway that their identifiers have in BiGG, VMH, KEGG or MetaCyc, so a group may be only a fragment of its pathway.

1. (S)-malate hydro-lyase (fumarate-forming), EC 4.2.1.2
   L-Malate <-> H2O + Fumarate  (cytosol)
   Genes: bin2_IDBA_re-assembly_contigs.fa_assembly.RAST.CDS.1237 or bin2_IDBA_re-assembly_contigs.fa_assembly.RAST.CDS.1236
   Rhea 12463; KEGG R01082; MetaNetX MNXR99705

2. Isocitrate:NADP+ oxidoreductase (decarboxylating), EC 1.1.1.42
   NADP + Isocitrate <-> NADPH + H+ + Oxalosuccinate  (cytosol)
   Genes: bin2_IDBA_re-assembly_contigs.fa_assembly.RAST.CDS.872_mRNA and bin2_IDBA_re-assembly_contigs.fa_assembly.RAST.CDS.872
   KEGG R01899; MetaNetX MNXR105340

3. oxalosuccinate carboxy-lyase (2-oxoglutarate-forming), EC 4.1.1.-, 1.1.1.42
   H+ + Oxalosuccinate -> CO2 + 2-Oxoglutarate  (cytosol)
   Genes: bin2_IDBA_re-assembly_contigs.fa_assembly.RAST.CDS.872_mRNA and bin2_IDBA_re-assembly_contigs.fa_assembly.RAST.CDS.872
   Rhea 19384; KEGG R00268; MetaNetX MNXR105305

4. 2-oxoglutarate:ferredoxin oxidoreductase (decarboxylating), EC 1.2.7.3
   CoA + 2-Oxoglutarate + 2 Oxidizedferredoxin -> CO2 + H+ + Succinyl-CoA + 2 Reducedferredoxin  (cytosol)
   Genes: bin2_IDBA_re-assembly_contigs.fa_assembly.RAST.CDS.1776 and bin2_IDBA_re-assembly_contigs.fa_assembly.RAST.CDS.1775 and bin2_IDBA_re-assembly_contigs.fa_assembly.RAST.CDS.1774
   KEGG R01197; MetaNetX MNXR106859

5. isocitrate hydro-lyase (cis-aconitate-forming), EC 4.2.1.3
   Isocitrate <-> H2O + cis-Aconitate  (cytosol)
   Genes: bin2_IDBA_re-assembly_contigs.fa_assembly.RAST.CDS.3268 and bin2_IDBA_re-assembly_contigs.fa_assembly.RAST.CDS.3268_mRNA and bin2_IDBA_re-assembly_contigs.fa_assembly.RAST.CDS.2406 and bin2_IDBA_re-assembly_contigs.fa_assembly.RAST.CDS.2406_mRNA
   Rhea 22147; KEGG R01900; MetaNetX MNXR95387

6. citrate hydro-lyase (cis-aconitate-forming), EC 4.2.1.3, 4.2.1.4
   Citrate <-> H2O + cis-Aconitate  (cytosol)
   Genes: bin2_IDBA_re-assembly_contigs.fa_assembly.RAST.CDS.3268 and bin2_IDBA_re-assembly_contigs.fa_assembly.RAST.CDS.3268_mRNA and bin2_IDBA_re-assembly_contigs.fa_assembly.RAST.CDS.2406 and bin2_IDBA_re-assembly_contigs.fa_assembly.RAST.CDS.2406_mRNA
   Rhea 10231; KEGG R01325; MetaNetX MNXR95386

7. Succinate:CoA ligase (ADP-forming), EC 6.2.1.5
   ATP + CoA + Succinate -> ADP + Phosphate + Succinyl-CoA  (cytosol)
   Rhea 17664; KEGG R00405; MetaNetX MNXR104635